Pyrimidine metabolism in an organism or community that the file does not name
Subsystem of iHN637_CO (FrekMown/chemocobra), a genome-scale metabolic model of an organism or community that the file does not name. It holds 3 reactions and 3 genes.
The model file names no subsystems; reactions are grouped by the subsystem or pathway that their identifiers have in BiGG, VMH, KEGG or MetaCyc, so a group may be only a fragment of its pathway.

1. DCMP deaminase, EC 3.5.4.12
   DCMP + H2O + H+ => DUMP + Ammonium  (cytosol)
   Genes: CLJU_RS01140

2. Pyrimidine-nucleoside phosphorylase (cytosine), EC 2.4.2.2
   Cytosine + Alpha-D-Ribose 1-phosphate => Cytidine + Phosphate  (cytosol)
   Genes: deoA [CLJU_RS08925]

3. Uridine kinase (ITP:Uridine), EC 2.7.1.48
   ITP + Uridine => H+ + IDP + UMP  (cytosol)
   Genes: CLJU_RS01390